SRR9205657.asm1 (Gibbons-Lab/2021_microbiome_course_data): Glycerophospholipid metabolism
Organism: an organism or community that the file does not name
105 reactions and 15 genes.
The model file names no subsystems; reactions are grouped by the subsystem or pathway that their identifiers have in BiGG, VMH, KEGG or MetaCyc, so a group may be only a fragment of its pathway.

1. 2-acyl-glycerophospho-ethanolamine acyltransferase (n-C14:0) (2AGPEAT140)
   2-Acyl-sn-glycero-3-phosphoethanolamine (n-C14:0) + ATP + Tetradecanoate (n-C14:0) → AMP + Phosphatidylethanolamine (ditetradecanoyl, n-C14:0) + Diphosphate  (cytosol)
   Genes: k141_119_42 or k141_41_91
   MetaNetX MNXR94758

2. 2-acyl-glycerophospho-ethanolamine acyltransferase (n-C16:0) (2AGPEAT160), EC 2.3.1.40
   2-Acyl-sn-glycero-3-phosphoethanolamine (n-C16:0) + ATP + Hexadecanoate (n-C16:0) → AMP + Phosphatidylethanolamine (dihexadecanoyl, n-C16:0) + Diphosphate  (cytosol)
   Genes: k141_119_42 or k141_41_91
   MetaNetX MNXR94760

3. 2-acyl-glycerophospho-ethanolamine acyltransferase (n-C18:0) (2AGPEAT180), EC 2.3.1.40
   2-Acyl-sn-glycero-3-phosphoethanolamine (n-C18:0) + ATP + Octadecanoate (n-C18:0) → AMP + Phosphatidylethanolamine (dioctadecanoyl, n-C18:0) + Diphosphate  (cytosol)
   Genes: k141_119_42 or k141_41_91
   MetaNetX MNXR94762

4. 2-acyl-glycerophospho-ethanolamine acyltransferase (n-C18:1) (2AGPEAT181)
   2-Acyl-sn-glycero-3-phosphoethanolamine (n-C18:1) + ATP + Octadecenoate (n-C18:1) → AMP + Phosphatidylethanolamine (dioctadec-11-enoyl, n-C18:1) + Diphosphate  (cytosol)
   Genes: k141_119_42 or k141_41_91
   MetaNetX MNXR94763

5. 2-acyl-glycerophospho-glycerol acyltransferase (n-C18:1) (2AGPGAT181)
   2-Acyl-sn-glycero-3-phosphoglycerol (n-C18:1) + ATP + Octadecenoate (n-C18:1) → AMP + Phosphatidylglycerol (dioctadec-11-enoyl, n-C18:1) + Diphosphate  (cytosol)
   Genes: k141_119_42 or k141_41_91
   MetaNetX MNXR94777

6. Acyl-(acyl carrier protein):phosphate acyltransferase (C12:0) (ACPPAT120)
   Dodecanoyl-ACP (n-C12:0ACP) + H+ + Phosphate → Acyl carrier protein + Dodecanoly-phosphate (n-C12:0)  (cytosol)
   Genes: k141_152_120
   MetaNetX MNXR95395

7. Acyl-phosphate:glycerol-3-phosphate acyltransferase (C12:0) (APG3PAT120)
   Dodecanoly-phosphate (n-C12:0) + Glycerol 3-phosphate → 1-dodecanoyl-sn-glycerol 3-phosphate + H+ + Phosphate  (cytosol)
   MetaNetX MNXR95869

8. 1-tetradecanoyl-sn-glycerol 3-phosphate O-acyltransferase (n-C12:0) (AGPAT120), EC 2.3.1.51
   1-dodecanoyl-sn-glycerol 3-phosphate + Dodecanoyl-ACP (n-C12:0ACP) → Acyl carrier protein + 1,2-didodecanoyl-sn-glycerol 3-phosphate  (cytosol)
   Genes: k141_65_12
   MetaNetX MNXR95558

9. CDP-diacylglycerol synthetase (n-C12:0) (DASYN120), EC 2.7.7.41
   CTP + H+ + 1,2-didodecanoyl-sn-glycerol 3-phosphate → CDP-1,2-didodecanoylglycerol + Diphosphate  (cytosol)
   Genes: k141_102_133 or k141_122_213
   MetaNetX MNXR97154

10. Phosphatidylglycerol synthase (n-C12:0) (PGSA120), EC 2.7.8.5
   CDP-1,2-didodecanoylglycerol + Glycerol 3-phosphate → CMP + H+ + Phosphatidylglycerophosphate (didodecanoyl, n-C12:0)  (cytosol)
   MetaNetX MNXR102589

11. Phosphatidylglycerol phosphate phosphatase (n-C14:0) (PGPP120), EC 3.1.3.27
   H2O + Phosphatidylglycerophosphate (didodecanoyl, n-C12:0) → Phosphatidylglycerol (didodecanoyl, n-C12:0) + Phosphate  (cytosol)
   Genes: k141_97_13
   MetaNetX MNXR102560

12. Phosphatidylserine syntase (n-C12:0) (PSSA120), EC 2.7.8.8
   CDP-1,2-didodecanoylglycerol + L-Serine → CMP + H+ + Phosphatidylserine (didodecanoyl, n-C12:0)  (cytosol)
   Genes: k141_41_163
   MetaNetX MNXR103266

13. Phosphatidylserine decarboxylase (n-C12:0) (PSD120), EC 4.1.1.65
   H+ + Phosphatidylserine (didodecanoyl, n-C12:0) → CO2 + Phosphatidylethanolamine (didodecanoyl, n-C12:0)  (cytosol)
   Genes: k141_41_162
   MetaNetX MNXR103229

14. Acyl-(acyl carrier protein):phosphate acyltransferase (C14:1) (ACPPAT141)
   H+ + Phosphate + Cis-tetradec-7-enoyl-[acyl-carrier protein] (n-C14:1) → Acyl carrier protein + Tetradecanoyl-phosphate (n-C14:1)  (cytosol)
   Genes: k141_152_120
   MetaNetX MNXR95397

15. Acylphosphatase (C14:1) (APH141)
   H2O + Tetradecanoyl-phosphate (n-C14:1) → 2 H+ + Phosphate + Tetradecenoate (n-C14:1)  (cytosol)
   MetaNetX MNXR95878

16. 2-acyl-glycerophospho-ethanolamine acyltransferase (n-C14:1) (2AGPEAT141)
   2-Acyl-sn-glycero-3-phosphoethanolamine (n-C14:1) + ATP + Tetradecenoate (n-C14:1) → AMP + Phosphatidylethanolamine (ditetradec-7-enoyl, n-C14:1) + Diphosphate  (cytosol)
   Genes: k141_119_42 or k141_41_91
   MetaNetX MNXR94759

17. Acyl-(acyl carrier protein):phosphate acyltransferase (C16:1) (ACPPAT161)
   H+ + Cis-hexadec-9-enoyl-[acyl-carrier protein] (n-C16:1) + Phosphate → Acyl carrier protein + Hexadecanoyl-phosphate (n-C16:1)  (cytosol)
   Genes: k141_152_120
   MetaNetX MNXR95399

18. Acyl-phosphate:glycerol-3-phosphate acyltransferase (C16:1) (APG3PAT161)
   Glycerol 3-phosphate + Hexadecanoyl-phosphate (n-C16:1) → 1-hexadec-9-enoyl-sn-glycerol 3-phosphate + H+ + Phosphate  (cytosol)
   MetaNetX MNXR95873

19. 1-hexadec-7-enoyl-sn-glycerol 3-phosphate O-acyltransferase (n-C16:1) (AGPAT161), EC 2.3.1.51
   1-hexadec-9-enoyl-sn-glycerol 3-phosphate + Cis-hexadec-9-enoyl-[acyl-carrier protein] (n-C16:1) → Acyl carrier protein + 1,2-dihexadec-9-enoyl-sn-glycerol 3-phosphate  (cytosol)
   Genes: k141_65_12
   MetaNetX MNXR95564

20. CDP-diacylglycerol synthetase (n-C16:1) (DASYN161), EC 2.7.7.41
   CTP + H+ + 1,2-dihexadec-9-enoyl-sn-glycerol 3-phosphate → CDP-1,2-dihexadec-9-enoylglycerol + Diphosphate  (cytosol)
   Genes: k141_102_133 or k141_122_213
   MetaNetX MNXR97159

21. Phosphatidylglycerol synthase (n-C16:1) (PGSA161), EC 2.7.8.5
   CDP-1,2-dihexadec-9-enoylglycerol + Glycerol 3-phosphate → CMP + H+ + Phosphatidylglycerophosphate (dihexadec-9-enoyl, n-C16:1)  (cytosol)
   MetaNetX MNXR102594

22. Phosphatidylglycerol phosphate phosphatase (n-C16:1) (PGPP161), EC 3.1.3.27
   H2O + Phosphatidylglycerophosphate (dihexadec-9-enoyl, n-C16:1) → Phosphatidylglycerol (dihexadec-9-enoyl, n-C16:1) + Phosphate  (cytosol)
   Genes: k141_97_13
   MetaNetX MNXR102565

23. Phosphatidylserine syntase (n-C16:1) (PSSA161), EC 2.7.8.8
   CDP-1,2-dihexadec-9-enoylglycerol + L-Serine → CMP + H+ + Phosphatidylserine (dihexadec-9-enoyl, n-C16:1)  (cytosol)
   Genes: k141_41_163
   MetaNetX MNXR103270

24. Phosphatidylserine decarboxylase (n-C16:1) (PSD161), EC 4.1.1.65
   H+ + Phosphatidylserine (dihexadec-9-enoyl, n-C16:1) → CO2 + Phosphatidylethanolamine (dihexadec-9enoyl, n-C16:1)  (cytosol)
   Genes: k141_41_162
   MetaNetX MNXR103233

25. Diacylglycerol kinase (n-C12:0) (DAGK120)
   1,2-Diacyl-sn-glycerol (didodecanoyl, n-C12:0) + ATP → ADP + H+ + 1,2-didodecanoyl-sn-glycerol 3-phosphate  (cytosol)
   MetaNetX MNXR97091

26. Diacylglycerol kinase (n-C14:0) (DAGK140)
   1,2-Diacyl-sn-glycerol (ditetradecanoyl, n-C14:0) + ATP → ADP + H+ + 1,2-ditetradecanoyl-sn-glycerol 3-phosphate  (cytosol)
   MetaNetX MNXR97092

27. CDP-diacylglycerol synthetase (n-C14:0) (DASYN140), EC 2.7.7.41
   CTP + H+ + 1,2-ditetradecanoyl-sn-glycerol 3-phosphate → CDP-1,2-ditetradecanoylglycerol + Diphosphate  (cytosol)
   Genes: k141_102_133 or k141_122_213
   MetaNetX MNXR97155

28. Phosphatidylglycerol synthase (n-C14:0) (PGSA140)
   CDP-1,2-ditetradecanoylglycerol + Glycerol 3-phosphate → CMP + H+ + Phosphatidylglycerophosphate (ditetradecanoyl, n-C14:0)  (cytosol)
   MetaNetX MNXR102590

29. Phosphatidylglycerol phosphate phosphatase (n-C14:0) (PGPP140)
   H2O + Phosphatidylglycerophosphate (ditetradecanoyl, n-C14:0) → Phosphatidylglycerol (ditetradecanoyl, n-C14:0) + Phosphate  (cytosol)
   Genes: k141_97_13
   MetaNetX MNXR102561

30. Diacylglycerol kinase (n-C16:0) (DAGK160), EC 2.7.1.107
   1,2-Diacyl-sn-glycerol (dihexadecanoyl, n-C16:0) + ATP → ADP + H+ + 1,2-dihexadecanoyl-sn-glycerol 3-phosphate  (cytosol)
   MetaNetX MNXR97094

31. CDP-diacylglycerol synthetase (n-C16:0) (DASYN160), EC 2.7.7.41
   CTP + H+ + 1,2-dihexadecanoyl-sn-glycerol 3-phosphate → CDP-1,2-dihexadecanoylglycerol + Diphosphate  (cytosol)
   Genes: k141_102_133 or k141_122_213
   MetaNetX MNXR97157

32. CLS
   CDP-1,2-dihexadecanoylglycerol + Phosphatidylglycerol (dihexadecanoyl, n-C16:0) ⇌ Cardiolipin (tetrahexadecanoyl, n-C16:0) + CMP + H+  (cytosol)

33. Cardiolipin synthase (n-C16:0) (CLPNS160)
   2 Phosphatidylglycerol (dihexadecanoyl, n-C16:0) ⇌ Cardiolipin (tetrahexadecanoyl, n-C16:0) + Glycerol  (cytosol)
   Genes: k141_122_245
   MetaNetX MNXR96784

34. Phosphatidylglycerol synthase (n-C16:0) (PGSA160), EC 2.7.8.5
   CDP-1,2-dihexadecanoylglycerol + Glycerol 3-phosphate → CMP + H+ + Phosphatidylglycerophosphate (dihexadecanoyl, n-C16:0)  (cytosol)
   Genes: k141_97_11
   MetaNetX MNXR102592

35. Phosphatidylglycerol phosphate phosphatase (n-C16:0) (PGPP160), EC 3.1.3.27
   H2O + Phosphatidylglycerophosphate (dihexadecanoyl, n-C16:0) → Phosphatidylglycerol (dihexadecanoyl, n-C16:0) + Phosphate  (cytosol)
   Genes: k141_97_13
   MetaNetX MNXR102563

36. Diacylglycerol kinase (n-C16:1) (DAGK161)
   1,2-Diacyl-sn-glycerol (dihexadec-9-enoyl, n-C16:1) + ATP → ADP + H+ + 1,2-dihexadec-9-enoyl-sn-glycerol 3-phosphate  (cytosol)
   MetaNetX MNXR97097

37. Diacylglycerol kinase (n-C18:0) (DAGK180)
   1,2-Diacyl-sn-glycerol (dioctadecanoyl, n-C18:0) + ATP → ADP + H+ + 1,2-dioctadecanoyl-sn-glycerol 3-phosphate  (cytosol)
   MetaNetX MNXR97098

38. CDP-diacylglycerol synthetase (n-C18:0) (DASYN180), EC 2.7.7.41
   CTP + H+ + 1,2-dioctadecanoyl-sn-glycerol 3-phosphate → CDP-1,2-dioctadecanoylglycerol + Diphosphate  (cytosol)
   Genes: k141_102_133 or k141_122_213
   MetaNetX MNXR97160

39. Phosphatidylglycerol synthase (n-C18:0) (PGSA180), EC 2.7.8.5
   CDP-1,2-dioctadecanoylglycerol + Glycerol 3-phosphate → CMP + H+ + Phosphatidylglycerophosphate (dioctadecanoyl, n-C18:0)  (cytosol)
   MetaNetX MNXR102595

40. Phosphatidylglycerol phosphate phosphatase (n-C18:0) (PGPP180), EC 3.1.3.27
   H2O + Phosphatidylglycerophosphate (dioctadecanoyl, n-C18:0) → Phosphatidylglycerol (dioctadecanoyl, n-C18:0) + Phosphate  (cytosol)
   Genes: k141_97_13
   MetaNetX MNXR102566

41. Diacylglycerol kinase (n-C18:1) (DAGK181)
   1,2-Diacyl-sn-glycerol (dioctadec-11-enoyl, n-C18:1) + ATP → ADP + H+ + 1,2-dioctadec-11-enoyl-sn-glycerol 3-phosphate  (cytosol)
   MetaNetX MNXR97100

42. CDP-diacylglycerol synthetase (n-C18:1) (DASYN181), EC 2.7.7.41
   CTP + H+ + 1,2-dioctadec-11-enoyl-sn-glycerol 3-phosphate → CDP-1,2-dioctadec-11-enoylglycerol + Diphosphate  (cytosol)
   Genes: k141_102_133 or k141_122_213
   MetaNetX MNXR97161

43. Phosphatidylglycerol synthase (n-C18:1) (PGSA181), EC 2.7.8.5
   CDP-1,2-dioctadec-11-enoylglycerol + Glycerol 3-phosphate → CMP + H+ + Phosphatidylglycerophosphate (dioctadec-11-enoyl, n-C18:1)  (cytosol)
   MetaNetX MNXR102596

44. Phosphatidylglycerol phosphate phosphatase (n-C18:1) (PGPP181), EC 3.1.3.27
   H2O + Phosphatidylglycerophosphate (dioctadec-11-enoyl, n-C18:1) → Phosphatidylglycerol (dioctadec-11-enoyl, n-C18:1) + Phosphate  (cytosol)
   Genes: k141_97_13
   MetaNetX MNXR102567

45. Glycerol 3 phosphate dehydrogenase  NAD (G3PD1ir), EC 1.1.1.8, 1.1.1.94
   Dihydroxyacetone phosphate + H+ + NADH ⇌ Glycerol 3-phosphate + NAD+  (cytosol)
   Genes: k141_41_54
   Rhea 11092, 11093; KEGG R00842; MetaNetX MNXR99876

46. Glycerol-3-phosphate acyltransferase (C12:0) (G3PAT120), EC 2.3.1.15
   Dodecanoyl-ACP (n-C12:0ACP) + Glycerol 3-phosphate → 1-dodecanoyl-sn-glycerol 3-phosphate + Acyl carrier protein  (cytosol)
   Genes: k141_152_120
   MetaNetX MNXR99854

47. Glycerol-3-phosphate acyltransferase (C14:1) (G3PAT141), EC 2.3.1.15
   Glycerol 3-phosphate + Cis-tetradec-7-enoyl-[acyl-carrier protein] (n-C14:1) → 1-tetradec-7-enoyl-sn-glycerol 3-phosphate + Acyl carrier protein  (cytosol)
   Genes: k141_152_120
   MetaNetX MNXR99856

48. 1-tetradec-7-enoyl-sn-glycerol 3-phosphate O-acyltransferase (n-C14:1) (AGPAT141), EC 2.3.1.51
   1-tetradec-7-enoyl-sn-glycerol 3-phosphate + Cis-tetradec-7-enoyl-[acyl-carrier protein] (n-C14:1) → Acyl carrier protein + 1,2-ditetradec-7-enoyl-sn-glycerol 3-phosphate  (cytosol)
   Genes: k141_65_12
   MetaNetX MNXR95560

49. CDP-diacylglycerol synthetase (n-C14:1) (DASYN141), EC 2.7.7.41
   CTP + H+ + 1,2-ditetradec-7-enoyl-sn-glycerol 3-phosphate → CDP-1,2-ditetradec-7-enoylglycerol + Diphosphate  (cytosol)
   Genes: k141_102_133 or k141_122_213
   MetaNetX MNXR97156

50. Phosphatidylglycerol synthase (n-C14:1) (PGSA141)
   CDP-1,2-ditetradec-7-enoylglycerol + Glycerol 3-phosphate → CMP + H+ + Phosphatidylglycerophosphate (ditetradec-7-enoyl, n-C14:1)  (cytosol)
   MetaNetX MNXR102591

51. Phosphatidylglycerol phosphate phosphatase (n-C14:1) (PGPP141)
   H2O + Phosphatidylglycerophosphate (ditetradec-7-enoyl, n-C14:1) → Phosphatidylglycerol (ditetradec-7-enoyl, n-C14:1) + Phosphate  (cytosol)
   Genes: k141_97_13
   MetaNetX MNXR102562

52. Phosphatidylserine syntase (n-C14:1) (PSSA141)
   CDP-1,2-ditetradec-7-enoylglycerol + L-Serine → CMP + H+ + Phosphatidylserine (ditetradec-7-enoyl, n-C14:1)  (cytosol)
   Genes: k141_41_163
   MetaNetX MNXR103268

53. Phosphatidylserine decarboxylase (n-C14:1) (PSD141)
   H+ + Phosphatidylserine (ditetradec-7-enoyl, n-C14:1) → CO2 + Phosphatidylethanolamine (ditetradec-7-enoyl, n-C14:1)  (cytosol)
   Genes: k141_41_162
   MetaNetX MNXR103231

54. Glycerol-3-phosphate acyltransferase (C16:1) (G3PAT161), EC 2.3.1.15
   Glycerol 3-phosphate + Cis-hexadec-9-enoyl-[acyl-carrier protein] (n-C16:1) → 1-hexadec-9-enoyl-sn-glycerol 3-phosphate + Acyl carrier protein  (cytosol)
   Genes: k141_152_120
   MetaNetX MNXR99859

55. Lysophospholipase L2 (2-acylglycerophosphotidate, n-C12:0) (LPLIPAL2A120), EC 3.1.1.5
   2-dodecanoyl-sn-glycerol 3-phosphate + H2O → Dodecanoate (n-C12:0) + Glycerol 3-phosphate + 2 H+  (cytosol)
   MetaNetX MNXR101162

56. 2-acyl-glycerophospho-ethanolamine acyltransferase (n-C12:0) (2AGPEAT120)
   2-Acyl-sn-glycero-3-phosphoethanolamine (n-C12:0) + ATP + Dodecanoate (n-C12:0) → AMP + Phosphatidylethanolamine (didodecanoyl, n-C12:0) + Diphosphate  (cytosol)
   Genes: k141_119_42 or k141_41_91
   MetaNetX MNXR94757

57. Lysophospholipase L2 (2-acylglycerophosphotidate, n-C14:1) (LPLIPAL2A141), EC 3.1.1.5
   2-tetradec-7-enoyl-sn-glycerol 3-phosphate + H2O → Glycerol 3-phosphate + 2 H+ + Tetradecenoate (n-C14:1)  (cytosol)
   MetaNetX MNXR101164

58. Lysophospholipase L2 (2-acylglycerophosphotidate, n-C16:1) (LPLIPAL2A161)
   2-hexadec-9-enoyl-sn-glycerol 3-phosphate + H2O → Glycerol 3-phosphate + 2 H+ + Hexadecenoate (n-C16:1)  (cytosol)
   MetaNetX MNXR101166

59. 2-acyl-glycerophospho-ethanolamine acyltransferase (n-C16:1) (2AGPEAT161)
   2-Acyl-sn-glycero-3-phosphoethanolamine (n-C16:1) + ATP + Hexadecenoate (n-C16:1) → AMP + Phosphatidylethanolamine (dihexadec-9enoyl, n-C16:1) + Diphosphate  (cytosol)
   Genes: k141_119_42 or k141_41_91
   MetaNetX MNXR94761

60. Lysophospholipase L2 (2-acylglycerophosphoethanolamine, n-C12:0) (LPLIPAL2E120)
   2-Acyl-sn-glycero-3-phosphoethanolamine (n-C12:0) + H2O → Dodecanoate (n-C12:0) + Sn-Glycero-3-phosphoethanolamine + H+  (cytosol)
   MetaNetX MNXR101183

61. Glycerophosphodiester phosphodiesterase (Glycerophosphoethanolamine) (GPDDA2), EC 3.1.4.2, 3.1.4.46
   Sn-Glycero-3-phosphoethanolamine + H2O → Ethanolamine + Glycerol 3-phosphate + H+  (cytosol)
   Genes: k141_68_32 or k141_68_54
   Rhea 29319, 29320; KEGG R01470; MetaNetX MNXR100411

62. Lysophospholipase L2 (2-acylglycerophosphoethanolamine, n-C14:1) (LPLIPAL2E141)
   2-Acyl-sn-glycero-3-phosphoethanolamine (n-C14:1) + H2O → Sn-Glycero-3-phosphoethanolamine + H+ + Tetradecenoate (n-C14:1)  (cytosol)
   MetaNetX MNXR101185

63. Lysophospholipase L2 (2-acylglycerophosphoethanolamine, n-C16:1) (LPLIPAL2E161)
   2-Acyl-sn-glycero-3-phosphoethanolamine (n-C16:1) + H2O → Sn-Glycero-3-phosphoethanolamine + H+ + Hexadecenoate (n-C16:1)  (cytosol)
   MetaNetX MNXR101187

64. Phosphatidylglycerol phosphate phosphatase (periplasm, n-C14:0) (PGPP120pp), EC 3.1.3.27
   H2O + Phosphatidylglycerophosphate (didodecanoyl, n-C12:0) → Phosphatidylglycerol (didodecanoyl, n-C12:0) + Phosphate  (periplasm)
   Genes: k141_97_13
   MetaNetX MNXR102560

65. Cardiolipin synthase (periplasmic, n-C12:0) (CLPNS120pp)
   2 Phosphatidylglycerol (didodecanoyl, n-C12:0) ⇌ Cardiolipin (tetradodecanoyl, n-C12:0) + Glycerol  (periplasm)
   Genes: k141_122_245 or k141_8_144
   MetaNetX MNXR96781

66. Cardiolipin hydrolase (periplasm, n-C12:0) (CLPNH120pp)
   Cardiolipin (tetradodecanoyl, n-C12:0) + H2O → H+ + 1,2-didodecanoyl-sn-glycerol 3-phosphate + Phosphatidylglycerol (didodecanoyl, n-C12:0)  (periplasm)
   MetaNetX MNXR96774

67. Phosphatidate phosphatase (periplasmic, n-C12:0) (PAPA120pp)
   H2O + 1,2-didodecanoyl-sn-glycerol 3-phosphate → 1,2-Diacyl-sn-glycerol (didodecanoyl, n-C12:0) + Phosphate  (periplasm)
   MetaNetX MNXR102347

68. Phospholipase A1 (phosphatidate, n-C12:0) (periplasm) (PLIPA1A120pp), EC 3.1.1.32
   H2O + 1,2-didodecanoyl-sn-glycerol 3-phosphate → 2-dodecanoyl-sn-glycerol 3-phosphate + Dodecanoate (n-C12:0)  (periplasm)
   MetaNetX MNXR102967

69. Phospholipase A2 (phosphatidate, n-C12:0) (periplasm) (PLIPA2A120pp), EC 3.1.1.4
   H2O + 1,2-didodecanoyl-sn-glycerol 3-phosphate → 1-dodecanoyl-sn-glycerol 3-phosphate + Dodecanoate (n-C12:0) + H+  (periplasm)
   MetaNetX MNXR102989

70. Lysophospholipase L1 (2-acylglycerophosphotidate, n-C12:0) (periplasm) (LPLIPAL1A120pp), EC 3.1.1.5
   1-dodecanoyl-sn-glycerol 3-phosphate + H2O → Dodecanoate (n-C12:0) + Glycerol 3-phosphate + H+  (periplasm)
   MetaNetX MNXR101141

71. Cardiolipin synthase (periplasmic, n-C14:0) (CLPNS140pp)
   2 Phosphatidylglycerol (ditetradecanoyl, n-C14:0) ⇌ Cardiolipin (tetratetradecanoyl, n-C14:0) + Glycerol  (periplasm)
   Genes: k141_122_245 or k141_8_144
   MetaNetX MNXR96782

72. Cardiolipin hydrolase (periplasm, n-C14:0) (CLPNH140pp)
   Cardiolipin (tetratetradecanoyl, n-C14:0) + H2O → H+ + 1,2-ditetradecanoyl-sn-glycerol 3-phosphate + Phosphatidylglycerol (ditetradecanoyl, n-C14:0)  (periplasm)
   MetaNetX MNXR96775

73. Phosphatidate phosphatase (periplasmic, n-C14:0) (PAPA140pp)
   H2O + 1,2-ditetradecanoyl-sn-glycerol 3-phosphate → 1,2-Diacyl-sn-glycerol (ditetradecanoyl, n-C14:0) + Phosphate  (periplasm)
   MetaNetX MNXR102348

74. Cardiolipin synthase (periplasmic, n-C14:1) (CLPNS141pp)
   2 Phosphatidylglycerol (ditetradec-7-enoyl, n-C14:1) ⇌ Cardiolipin (tetratetradec-7-enoyl, n-C14:1) + Glycerol  (periplasm)
   Genes: k141_122_245 or k141_8_144
   MetaNetX MNXR96783

75. Cardiolipin hydrolase (periplasm, n-C14:1) (CLPNH141pp)
   Cardiolipin (tetratetradec-7-enoyl, n-C14:1) + H2O → H+ + 1,2-ditetradec-7-enoyl-sn-glycerol 3-phosphate + Phosphatidylglycerol (ditetradec-7-enoyl, n-C14:1)  (periplasm)
   MetaNetX MNXR96776

76. Phospholipase A1 (phosphatidate, n-C14:1) (periplasm) (PLIPA1A141pp), EC 3.1.1.32
   H2O + 1,2-ditetradec-7-enoyl-sn-glycerol 3-phosphate → 2-tetradec-7-enoyl-sn-glycerol 3-phosphate + Tetradecenoate (n-C14:1)  (periplasm)
   MetaNetX MNXR102969

77. Cardiolipin synthase (periplasmic, n-C16:0) (CLPNS160pp)
   2 Phosphatidylglycerol (dihexadecanoyl, n-C16:0) ⇌ Cardiolipin (tetrahexadecanoyl, n-C16:0) + Glycerol  (periplasm)
   Genes: k141_122_245 or k141_8_144
   MetaNetX MNXR96784

78. Cardiolipin hydrolase (periplasm, n-C16:0) (CLPNH160pp)
   Cardiolipin (tetrahexadecanoyl, n-C16:0) + H2O → H+ + 1,2-dihexadecanoyl-sn-glycerol 3-phosphate + Phosphatidylglycerol (dihexadecanoyl, n-C16:0)  (periplasm)
   MetaNetX MNXR96777

79. Phosphatidate phosphatase (periplasmic, n-C16:0) (PAPA160pp), EC 3.1.3.4
   H2O + 1,2-dihexadecanoyl-sn-glycerol 3-phosphate → 1,2-Diacyl-sn-glycerol (dihexadecanoyl, n-C16:0) + Phosphate  (periplasm)
   MetaNetX MNXR102350

80. Cardiolipin synthase (periplasmic, n-C16:1) (CLPNS161pp)
   2 Phosphatidylglycerol (dihexadec-9-enoyl, n-C16:1) ⇌ Cardiolipin (tetrahexadec-9-enoyl, n-C16:1) + Glycerol  (periplasm)
   Genes: k141_122_245 or k141_8_144
   MetaNetX MNXR96786

81. Cardiolipin hydrolase (periplasm, n-C16:1) (CLPNH161pp)
   Cardiolipin (tetrahexadec-9-enoyl, n-C16:1) + H2O → H+ + 1,2-dihexadec-9-enoyl-sn-glycerol 3-phosphate + Phosphatidylglycerol (dihexadec-9-enoyl, n-C16:1)  (periplasm)
   MetaNetX MNXR96778

82. Phosphatidate phosphatase (periplasmic, n-C16:1) (PAPA161pp)
   H2O + 1,2-dihexadec-9-enoyl-sn-glycerol 3-phosphate → 1,2-Diacyl-sn-glycerol (dihexadec-9-enoyl, n-C16:1) + Phosphate  (periplasm)
   MetaNetX MNXR102353

83. Phospholipase A1 (phosphatidate, n-C16:1) (periplasm) (PLIPA1A161pp)
   H2O + 1,2-dihexadec-9-enoyl-sn-glycerol 3-phosphate → 2-hexadec-9-enoyl-sn-glycerol 3-phosphate + Hexadecenoate (n-C16:1)  (periplasm)
   MetaNetX MNXR102971

84. Phospholipase A2 (phosphatidate, n-C16:1) (periplasm) (PLIPA2A161pp)
   H2O + 1,2-dihexadec-9-enoyl-sn-glycerol 3-phosphate → 1-hexadec-9-enoyl-sn-glycerol 3-phosphate + H+ + Hexadecenoate (n-C16:1)  (periplasm)
   MetaNetX MNXR102993

85. Lysophospholipase L1 (2-acylglycerophosphotidate, n-C16:1) (periplasm) (LPLIPAL1A161pp)
   1-hexadec-9-enoyl-sn-glycerol 3-phosphate + H2O → Glycerol 3-phosphate + H+ + Hexadecenoate (n-C16:1)  (periplasm)
   MetaNetX MNXR101145

86. Cardiolipin synthase (periplasmic, n-C18:0) (CLPNS180pp)
   2 Phosphatidylglycerol (dioctadecanoyl, n-C18:0) ⇌ Cardiolipin (tetraoctadecanoyl, n-C18:0) + Glycerol  (periplasm)
   Genes: k141_122_245 or k141_8_144
   MetaNetX MNXR96787

87. Cardiolipin hydrolase (periplasm, n-C18:0) (CLPNH180pp)
   Cardiolipin (tetraoctadecanoyl, n-C18:0) + H2O → H+ + 1,2-dioctadecanoyl-sn-glycerol 3-phosphate + Phosphatidylglycerol (dioctadecanoyl, n-C18:0)  (periplasm)
   MetaNetX MNXR96779

88. Phosphatidate phosphatase (periplasmic, n-C18:0) (PAPA180pp)
   H2O + 1,2-dioctadecanoyl-sn-glycerol 3-phosphate → 1,2-Diacyl-sn-glycerol (dioctadecanoyl, n-C18:0) + Phosphate  (periplasm)
   MetaNetX MNXR102354

89. Cardiolipin synthase (periplasmic, n-C18:1) (CLPNS181pp)
   2 Phosphatidylglycerol (dioctadec-11-enoyl, n-C18:1) ⇌ Cardiolipin (tetraoctadec-11-enoyl, n-C18:1) + Glycerol  (periplasm)
   Genes: k141_122_245 or k141_8_144
   MetaNetX MNXR96788

90. Cardiolipin hydrolase (periplasm, n-C18:1) (CLPNH181pp)
   Cardiolipin (tetraoctadec-11-enoyl, n-C18:1) + H2O → H+ + 1,2-dioctadec-11-enoyl-sn-glycerol 3-phosphate + Phosphatidylglycerol (dioctadec-11-enoyl, n-C18:1)  (periplasm)
   MetaNetX MNXR96780

91. Phosphatidate phosphatase (periplasmic, n-C18:1) (PAPA181pp)
   H2O + 1,2-dioctadec-11-enoyl-sn-glycerol 3-phosphate → 1,2-Diacyl-sn-glycerol (dioctadec-11-enoyl, n-C18:1) + Phosphate  (periplasm)
   MetaNetX MNXR102356

92. Phospholipase A1 (phosphatidylglycerol, n-C18:1) (periplasm) (PLIPA1G181pp)
   H2O + Phosphatidylglycerol (dioctadec-11-enoyl, n-C18:1) → 2-Acyl-sn-glycero-3-phosphoglycerol (n-C18:1) + H+ + Octadecenoate (n-C18:1)  (periplasm)
   MetaNetX MNXR102987

93. Phosphatidylglycerol phosphate phosphatase (periplasm, n-C14:0) (PGPP140pp)
   H2O + Phosphatidylglycerophosphate (ditetradecanoyl, n-C14:0) → Phosphatidylglycerol (ditetradecanoyl, n-C14:0) + Phosphate  (periplasm)
   Genes: k141_97_13
   MetaNetX MNXR102561

94. Phosphatidylglycerol phosphate phosphatase (periplasm, n-C14:1) (PGPP141pp)
   H2O + Phosphatidylglycerophosphate (ditetradec-7-enoyl, n-C14:1) → Phosphatidylglycerol (ditetradec-7-enoyl, n-C14:1) + Phosphate  (periplasm)
   Genes: k141_97_13
   MetaNetX MNXR102562

95. Phosphatidylglycerol phosphate phosphatase (periplasm, n-C16:0) (PGPP160pp), EC 3.1.3.27
   H2O + Phosphatidylglycerophosphate (dihexadecanoyl, n-C16:0) → Phosphatidylglycerol (dihexadecanoyl, n-C16:0) + Phosphate  (periplasm)
   Genes: k141_97_13
   MetaNetX MNXR102563

96. Phosphatidylglycerol phosphate phosphatase (periplasm, n-C16:1) (PGPP161pp), EC 3.1.3.27
   H2O + Phosphatidylglycerophosphate (dihexadec-9-enoyl, n-C16:1) → Phosphatidylglycerol (dihexadec-9-enoyl, n-C16:1) + Phosphate  (periplasm)
   Genes: k141_97_13
   MetaNetX MNXR102565

97. Phosphatidylglycerol phosphate phosphatase (periplasm, n-C18:0) (PGPP180pp), EC 3.1.3.27
   H2O + Phosphatidylglycerophosphate (dioctadecanoyl, n-C18:0) → Phosphatidylglycerol (dioctadecanoyl, n-C18:0) + Phosphate  (periplasm)
   Genes: k141_97_13
   MetaNetX MNXR102566

98. Phosphatidylglycerol phosphate phosphatase (periplasm, n-C18:1) (PGPP181pp), EC 3.1.3.27
   H2O + Phosphatidylglycerophosphate (dioctadec-11-enoyl, n-C18:1) → Phosphatidylglycerol (dioctadec-11-enoyl, n-C18:1) + Phosphate  (periplasm)
   Genes: k141_97_13
   MetaNetX MNXR102567

99. Phospholipase A1 (phosphatidylethanolamine, n-C12:0) (periplasm) (PLIPA1E120pp)
   H2O + Phosphatidylethanolamine (didodecanoyl, n-C12:0) → 2-Acyl-sn-glycero-3-phosphoethanolamine (n-C12:0) + Dodecanoate (n-C12:0) + H+  (periplasm)
   MetaNetX MNXR102974

100. Phospholipase A1 (phosphatidylethanolamine, n-C14:0) (periplasm) (PLIPA1E140pp)
   H2O + Phosphatidylethanolamine (ditetradecanoyl, n-C14:0) → 2-Acyl-sn-glycero-3-phosphoethanolamine (n-C14:0) + H+ + Tetradecanoate (n-C14:0)  (periplasm)
   MetaNetX MNXR102975

101. Phospholipase A1 (phosphatidylethanolamine, n-C14:1) (periplasm) (PLIPA1E141pp)
   H2O + Phosphatidylethanolamine (ditetradec-7-enoyl, n-C14:1) → 2-Acyl-sn-glycero-3-phosphoethanolamine (n-C14:1) + H+ + Tetradecenoate (n-C14:1)  (periplasm)
   MetaNetX MNXR102976

102. Phospholipase A1 (phosphatidylethanolamine, n-C16:0) (periplasm) (PLIPA1E160pp), EC 3.1.1.32
   H2O + Phosphatidylethanolamine (dihexadecanoyl, n-C16:0) → 2-Acyl-sn-glycero-3-phosphoethanolamine (n-C16:0) + H+ + Hexadecanoate (n-C16:0)  (periplasm)
   MetaNetX MNXR102977

103. Phospholipase A1 (phosphatidylethanolamine, n-C16:1) (periplasm) (PLIPA1E161pp)
   H2O + Phosphatidylethanolamine (dihexadec-9enoyl, n-C16:1) → 2-Acyl-sn-glycero-3-phosphoethanolamine (n-C16:1) + H+ + Hexadecenoate (n-C16:1)  (periplasm)
   MetaNetX MNXR102978

104. Phospholipase A1 (phosphatidylethanolamine, n-C18:0) (periplasm) (PLIPA1E180pp), EC 3.1.1.32
   H2O + Phosphatidylethanolamine (dioctadecanoyl, n-C18:0) → 2-Acyl-sn-glycero-3-phosphoethanolamine (n-C18:0) + H+ + Octadecanoate (n-C18:0)  (periplasm)
   MetaNetX MNXR102979

105. Phospholipase A1 (phosphatidylethanolamine, n-C18:1) (periplasm) (PLIPA1E181pp)
   H2O + Phosphatidylethanolamine (dioctadec-11-enoyl, n-C18:1) → 2-Acyl-sn-glycero-3-phosphoethanolamine (n-C18:1) + H+ + Octadecenoate (n-C18:1)  (periplasm)
   MetaNetX MNXR102980